Beta-alanine metabolism in Escherichia coli KTE12
Subsystem of AGORA2 Escherichia coli KTE12, a genome-scale metabolic model of Escherichia coli KTE12, version 2.01. It holds 8 reactions and 17 genes.

1. Aminobutyraldehyde Dehydrogenase (ABUTD), EC 1.2.1.-, 1.2.1.19, 1.2.1.3
   4-Aminobutanal + Water + Nicotinamide adenine dinucleotide → 4-Aminobutanoate + 2 proton + Nicotinamide adenine dinucleotide - reduced  (cytosol)
   Genes: (WP_000115957.1 or WP_001075711.1 or WP_000153502.1 or WP_000183978.1) or WCQ_RS12670 or (WP_000799956.1 or WP_001289165.1 or WCQ_RS02980) or WCQ_RS12800

2. 4-Aminobutyraldehyde:nad[c]+ oxidoreductase (ABUTR), EC 1.2.1.3
   4-Aminobutanal + Water + Nicotinamide adenine dinucleotide phosphate ⇌ 4-Aminobutanoate + 2 proton + Nicotinamide adenine dinucleotide phosphate - reduced  (cytosol)
   Genes: WP_000183978.1 or WP_000153502.1 or WP_001075711.1 or WP_000115957.1

3. Aspartate 1-Decarboxylase (ASP1DC), EC 4.1.1.11, 4.1.1.15
   L-aspartate + proton → beta-alanine + Carbon dioxide  (cytosol)
   Genes: 1169332.3.4776.peg

4. beta-Alanyl-N(pai)-methyl-L-histidine hydrolase (BAMHH)
   Anserine + Water ⇌ 3-Methylhistidine + beta-alanine  (cytosol)
   Genes: WP_000444561.1

5. N-(D-1-carboxyethyl)-beta-alanine:NAD+ oxidoreductase(beta-alanine-forming) (CEBALAOR)
   beta-Alanopine + Water + Nicotinamide adenine dinucleotide ⇌ beta-alanine + proton + Nicotinamide adenine dinucleotide - reduced + Pyruvate  (cytosol)
   Genes: WP_000624375.1 or WCQ_RS19940

6. N-Acetyl-beta-alanine amidohydrolase (NABALAAH)
   Water + N-Acetyl-beta-alanine ⇌ Acetate + beta-alanine  (cytosol)
   Genes: WP_000271153.1 or WCQ_RS16575

7. beta-Alanyl-CoA cmmonia-lyase (BACOAAL)
   beta-Alanyl-CoA ⇌ proton + Ammonium + acryloyl-CoA(4-)  (cytosol)
   Genes: WCQ_RS00050 or WP_001230068.1

8. Beta-Aminopropion Aldehyde:NAD+ Oxidoreductase (BAMPPALDOX)
   beta-Aminopropion aldehyde + Water + Nicotinamide adenine dinucleotide → beta-alanine + 2 proton + Nicotinamide adenine dinucleotide - reduced  (cytosol)
   Genes: (WP_000115957.1 or WP_001075711.1 or WP_000153502.1 or WP_000183978.1) or WCQ_RS12800